One subsystem of AGORA2 Clostridium sp HGF2, a genome-scale metabolic model of Clostridium sp HGF2, version 2.01: 13 reactions and 24 genes.

- 5-Deoxyadenosine + H2O -> 5-deoxyribose + Adenine in the cytosol. 5-deoxyadenosine nuclosidase, no gene assigned.
- N(2)-acetyl-L-ornithine + 2-Oxoglutarate <-> 2-acetamido-5-oxopentanoate + L-glutamate in the cytosol. acetylornithine transaminase (EC 2.6.1.11), encoded by HMPREF9406_RS03030.
- ATP + L-glutamate -> ADP + L-Glutamate 5-phosphate in the cytosol. glutamate 5-kinase (EC 2.7.2.11), encoded by HMPREF9406_RS09995.
- L-Glutamate 5-phosphate + H+ + NADPH <-> L-Glutamate 5-semialdehyde + NADP+ + phosphate in the cytosol. Glutamate-5-semialdehyde dehydrogenase, reversible (EC 1.2.1.41), encoded by HMPREF9406_RS09990.
- N(2)-acetyl-L-ornithine + L-glutamate <-> N-acetyl-L-glutamate(2-) + Ornithine in the cytosol. ornithine transacetylase (EC 2.3.1.35), encoded by HMPREF9406_RS03040.
- N-acetyl-L-glutamate(2-) + ATP -> N-acetyl-L-gamma-glutamyl phosphate(3-) + ADP in the cytosol. acetylglutamate kinase (EC 2.7.2.8), encoded by HMPREF9406_RS03035.
- 2-Oxoglutarate + erythro-4-hydroxy-L-glutamate(1-) -> 4-hydroxy-2-oxoglutarate(2-) + L-glutamate in the cytosol. L-Erythro-4-Hydroxyglutamate:2-Oxoglutarate Aminotransferase (EC 2.6.1.1), encoded by HMPREF9406_RS08925 or HMPREF9406_RS08470 or HMPREF9406_RS17780 or HMPREF9406_RS18220 or HMPREF9406_RS11410 or HMPREF9406_RS06885.
- 4-hydroxy-2-oxoglutarate(2-) <-> glyoxylate + Pyruvate in the cytosol. 2-dehydro-3-deoxy-phosphogluconate aldolase (EC 4.1.2.14), encoded by (HMPREF9406_RS08075 or HMPREF9406_RS11900 or HMPREF9406_RS14895 or HMPREF9406_RS14820 or HMPREF9406_RS16250) and (HMPREF9406_RS14895 or HMPREF9406_RS14820 or HMPREF9406_RS16250 or HMPREF9406_RS08075 or HMPREF9406_RS11900).
- 5-Methylthioadenosine + H2O -> 5-Methylthio-D-ribose + Adenine in the cytosol. methylthioadenosine nucleosidase (EC 3.2.2.16), encoded by (HMPREF9406_RS18680 or HMPREF9406_RS05040 or HMPREF9406_RS08900) and (HMPREF9406_RS05040 or HMPREF9406_RS08900 or HMPREF9406_RS18680).
- 5-Methylthio-D-ribose + ATP -> 5-Methylthio-5-deoxy-D-ribose 1-phosphate + ADP + H+ in the cytosol. 5-methylthioribose kinase (EC 2.7.1.100), encoded by HMPREF9406_RS19730.
- 5-Methylthio-5-deoxy-D-ribose 1-phosphate <-> 5-Methylthio-5-deoxy-D-ribulose 1-phosphate in the cytosol. 5-Methylthioribose-1-Phosphate Isomerase (EC 5.3.1.23), encoded by HMPREF9406_RS08610 or HMPREF9406_RS19725.
- NADP+ + L-proline <-> 1-Pyrroline-5-carboxylate + 2 H+ + NADPH in the cytosol. L-ProlineNADP+ 5-oxidoreductase (EC 1.5.1.2), encoded by HMPREF9406_RS10035 or HMPREF9406_RS04390.
- NAD+ + L-proline -> 1-Pyrroline-5-carboxylate + 2 H+ + NADH in the cytosol. L-ProlineNAD+ 5-Oxidoreductase (EC 1.5.1.2, 1.5.99.8), encoded by HMPREF9406_RS04390 or HMPREF9406_RS10035.

Subsystem: Arginine and proline metabolism